Amino sugar and nucleotide sugar metabolism in Saccharomyces cerevisiae S288C
Subsystem of Model Exported from COBRA Toolbox (hongzhonglu/yeast_GEM_multi_omics_analysis), a genome-scale metabolic model of Saccharomyces cerevisiae S288C. It holds 9 reactions and 11 genes.

- alpha-D-glucosamine 1-phosphate ⇌ alpha-D-glucosamine 6-phosphate in the cytoplasm. phosphoglucosamine mutase, encoded by PCM1 [YEL058W].
- alpha-D-glucosamine 6-phosphate + H2O → ammonium + D-fructose 6-phosphate in the cytoplasm. glucosamine-6-phosphate deaminase, no gene assigned.
- acetyl-CoA + alpha-D-glucosamine 6-phosphate → CoA + H+ + N-acetyl-D-glucosamine 6-phosphate in the cytoplasm. N-acetylglucosamine-6-phosphate synthase, encoded by GNA1 [YFL017C]. alternative MetaNetX ID MNXR124394 (PR #220) | rxnDirection curated (PR #227)
- N-acetyl-D-glucosamine 6-phosphate ⇌ N-acetyl-alpha-D-glucosamine 1-phosphate in the cytoplasm. phosphoacetylglucosamine mutase, encoded by PCM1 [YEL058W].
- H+ + N-acetyl-alpha-D-glucosamine 1-phosphate + UTP ⇌ diphosphate + UDP-N-acetyl-alpha-D-glucosamine in the cytoplasm. UDP-N-acetylglucosamine diphosphorylase, encoded by QRI1 [YDL103C].
- UDP-N-acetyl-alpha-D-glucosamine → chitin + H+ + UDP in the cytoplasm. chitin synthase, encoded by CHS3 [YBR023C] or CHS2 [YBR038W] or CHS1 [YNL192W].
- chitin + H2O ⇌ N-Acetyl-D-glucosamine in the cytoplasm. [1,4-(N-Acetyl-beta-D-glucosaminyl)]n glycanohydrolase, encoded by CTS2 [YDR371W] or CTS1 [YLR286C]. added after new annotation (PR #142)
- NADH + 2 Ferricytochrome b5 ⇌ H+ + NAD + 2 Ferrocytochrome b5 in the cytoplasm. NADH:ferricytochrome-b5 oxidoreductase, encoded by CBR1 [YIL043C] or PGA3 [YML125C]. added after new annotation (PR #142)
- NADH + 2 Ferricytochrome b5 ⇌ H+ + NAD + 2 Ferrocytochrome b5 in the cytoplasm. NADH-cytochrome b5 reductase 1 (EC 1.6.2.2) (Microsomal cytochrome b reductase) (P35), encoded by CBR1 [YIL043C] or MCR1 [YKL150W] or PGA3 [YML125C]. added after new annotation (PR #142)